Terpenoid backbone biosynthesis - Burkholderia mallei BMQ
KEGG pathway bmaq00900
Organism: Burkholderia mallei BMQ (Prokaryotes > Bacteria > Betaproteobacteria > Burkholderia)
Projected from a reference pathway through KEGG orthologs, so not all of it need apply to this organism.
Class: Metabolism > Metabolism of terpenoids and polyketides

Terpenoids, also known as isoprenoids, are a large class of natural products consisting of isoprene (C5) units. There are two biosynthetic pathways, the mevalonate pathway and the non-mevalonate pathway or the MEP/DOXP pathway, for the terpenoid building blocks: isopentenyl diphosphate (IPP) and dimethylallyl diphosphate (DMAPP). The action of prenyltransferases then generates higher-order building blocks: geranyl diphosphate (GPP), farsenyl diphosphate (FPP), and geranylgeranyl diphosphate (GGPP), which are the precursors of monoterpenoids (C10), sesquiterpenoids (C15), and diterpenoids (C20), respectively. Condensation of these building blocks gives rise to the precursors of sterols (C30) and carotenoids (C40). The MEP/DOXP pathway is absent in higher animals and fungi, but in green plants the MEP/DOXP and mevalonate pathways co-exist in separate cellular compartments. The MEP/DOXP pathway, operating in the plastids, is responsible for the formation of essential oil monoterpenes and linalyl acetate, some sesquiterpenes, diterpenes, and carotenoids and phytol. The mevalonate pathway, operating in the cytosol, gives rise to triterpenes, sterols, and most sesquiterpenes.

## C5 isoprenoid biosynthesis, non-mevalonate pathway (module M00096, partly present)
1. D-Glyceraldehyde 3-phosphate + Pyruvate <=> 1-Deoxy-D-xylulose 5-phosphate. Pyruvate + D-Glyceraldehyde 3-phosphate <=> 1-Deoxy-D-xylulose 5-phosphate + CO2 (R05636, EC 2.2.1.7). Catalysed by 1-deoxy-D-xylulose-5-phosphate synthase: dxs (DM76_4105).
2. 1-Deoxy-D-xylulose 5-phosphate => 2-C-Methyl-D-erythritol 4-phosphate. 2-C-Methyl-D-erythritol 4-phosphate + NADP+ <=> 1-Deoxy-D-xylulose 5-phosphate + NADPH + H+ (R05688, EC 1.1.1.267). Catalysed by 1-deoxy-D-xylulose-5-phosphate reductoisomerase: dxr (DM76_179).
3. 2-C-Methyl-D-erythritol 4-phosphate => 4-(Cytidine 5'-diphospho)-2-C-methyl-D-erythritol. 2-C-Methyl-D-erythritol 4-phosphate + CTP <=> 4-(Cytidine 5'-diphospho)-2-C-methyl-D-erythritol + Diphosphate (R05633, EC 2.7.7.60). Catalysed by 2-C-methyl-D-erythritol 4-phosphate cytidylyltransferase: ispD (DM76_123).
4. 4-(Cytidine 5'-diphospho)-2-C-methyl-D-erythritol => 2-Phospho-4-(cytidine 5'-diphospho)-2-C-methyl-D-erythritol. 4-(Cytidine 5'-diphospho)-2-C-methyl-D-erythritol + ATP <=> 2-Phospho-4-(cytidine 5'-diphospho)-2-C-methyl-D-erythritol + ADP (R05634, EC 2.7.1.148). Catalysed by 4-diphosphocytidyl-2-C-methyl-D-erythritol kinase: ispE (DM76_1054).
5. 2-Phospho-4-(cytidine 5'-diphospho)-2-C-methyl-D-erythritol => 2-C-Methyl-D-erythritol 2,4-cyclodiphosphate. 2-Phospho-4-(cytidine 5'-diphospho)-2-C-methyl-D-erythritol <=> 2-C-Methyl-D-erythritol 2,4-cyclodiphosphate + CMP (R05637, EC 4.6.1.12). Catalysed by 2-C-methyl-D-erythritol 2,4-cyclodiphosphate synthase: ispF (DM76_122).
6. 2-C-Methyl-D-erythritol 2,4-cyclodiphosphate => 1-Hydroxy-2-methyl-2-butenyl 4-diphosphate. 2-C-Methyl-D-erythritol 2,4-cyclodiphosphate + 2 Reduced ferredoxin <=> 1-Hydroxy-2-methyl-2-butenyl 4-diphosphate + H2O + 2 Oxidized ferredoxin (R08689, EC 1.17.7.1). Catalysed by (E)-4-hydroxy-3-methylbut-2-enyl-diphosphate synthase: ispG (DM76_3175). Alternatively: 1-Hydroxy-2-methyl-2-butenyl 4-diphosphate + H2O + Oxidized flavodoxin <=> 2-C-Methyl-D-erythritol 2,4-cyclodiphosphate + Reduced flavodoxin (R10859, EC 1.17.7.3). Catalysed by (E)-4-hydroxy-3-methylbut-2-enyl-diphosphate synthase: ispG.
7. 1-Hydroxy-2-methyl-2-butenyl 4-diphosphate => Isopentenyl diphosphate. 1-Hydroxy-2-methyl-2-butenyl 4-diphosphate + 2 Reduced ferredoxin + 2 H+ <=> Isopentenyl diphosphate + 2 Oxidized ferredoxin + H2O (R05884, EC 1.17.7.4). Catalysed by 4-hydroxy-3-methylbut-2-en-1-yl diphosphate reductase: ispH (DM76_335), ispH (DM76_4528).
8. Isopentenyl diphosphate <=> Dimethylallyl diphosphate. Reaction R01123. No gene is listed for this step.

## C10-C20 isoprenoid biosynthesis, bacteria (module M00364, partly present)
1. Dimethylallyl diphosphate + Isopentenyl diphosphate => Geranyl diphosphate. Dimethylallyl diphosphate + Isopentenyl diphosphate <=> Diphosphate + Geranyl diphosphate (R01658, EC 2.5.1.1). Catalysed by farnesyl diphosphate synthase: DM76_4106.
2. Geranyl diphosphate + Isopentenyl diphosphate => trans,trans-Farnesyl diphosphate. Geranyl diphosphate + Isopentenyl diphosphate <=> Diphosphate + trans,trans-Farnesyl diphosphate (R02003, EC 2.5.1.10). Catalysed by farnesyl diphosphate synthase: DM76_4106.
3. trans,trans-Farnesyl diphosphate + Isopentenyl diphosphate => Geranylgeranyl diphosphate. Reaction R02061. No gene is listed for this step.

## Further reactions
* Acetyl-CoA <=> Acetoacetyl-CoA. 2 Acetyl-CoA <=> CoA + Acetoacetyl-CoA (R00238, EC 2.3.1.9). Catalysed by acetyl-CoA C-acetyltransferase: DM76_585, DM76_1151, DM76_52, DM76_3148, DM76_3153.
* trans-Anhydromevalonate 5-phosphate => Isopentenyl phosphate. trans-Anhydromevalonate 5-phosphate <=> Isopentenyl phosphate + CO2 (R12895, EC 4.1.1.126). Catalysed by flavin prenyltransferase: DM76_4781.
* 1-Hydroxy-2-methyl-2-butenyl 4-diphosphate => Dimethylallyl diphosphate. Dimethylallyl diphosphate + 2 Oxidized ferredoxin + H2O <=> 1-Hydroxy-2-methyl-2-butenyl 4-diphosphate + 2 Reduced ferredoxin + 2 H+ (R08210, EC 1.17.7.4). Catalysed by 4-hydroxy-3-methylbut-2-en-1-yl diphosphate reductase: ispH.
* trans,trans-Farnesyl diphosphate => di-trans,poly-cis-Undecaprenyl diphosphate. trans,trans-Farnesyl diphosphate + 8 Isopentenyl diphosphate <=> di-trans,poly-cis-Undecaprenyl diphosphate + 8 Diphosphate (R06447, EC 2.5.1.31). Catalysed by undecaprenyl diphosphate synthase: uppS (DM76_181).
* trans,trans-Farnesyl diphosphate => all-trans-Octaprenyl diphosphate. trans,trans-Farnesyl diphosphate + 5 Isopentenyl diphosphate <=> all-trans-Octaprenyl diphosphate + 5 Diphosphate (R09248, EC 2.5.1.90). Catalysed by octaprenyl-diphosphate synthase: DM76_698.
* S-Farnesyl protein => Protein C-terminal S-farnesyl-L-cysteine. S-Farnesyl protein + H2O <=> Protein C-terminal S-farnesyl-L-cysteine + Peptide (R09845, EC 3.4.24.84). Catalysed by STE24 endopeptidase: DM76_1843.

## Compounds on the reference map, across all species
Pyruvate; Acetyl-CoA; D-Glyceraldehyde 3-phosphate; Isopentenyl diphosphate; Dimethylallyl diphosphate; Acetoacetyl-CoA; Geranyl diphosphate; Geranylgeranyl diphosphate; (S)-3-Hydroxy-3-methylglutaryl-CoA; (R)-Mevalonate; trans,trans-Farnesyl diphosphate; (R)-5-Phosphomevalonate; (2E,6E)-Farnesol; (R)-5-Diphosphomevalonate; all-trans-Hexaprenyl diphosphate; cis-1,4-Polyisoprene; 2-trans,6-trans-Farnesal; all-trans-Nonaprenyl diphosphate; all-trans-Octaprenyl diphosphate; all-trans-Heptaprenyl diphosphate; Protein C-terminal S-farnesyl-L-cysteine; di-trans,poly-cis-Undecaprenyl diphosphate; Protein C-terminal S-farnesyl-L-cysteine methyl ester; Phytyl diphosphate; ditrans,polycis-Polyprenyl diphosphate; Polyprenol; 2-C-Methyl-D-erythritol 4-phosphate; 4-(Cytidine 5'-diphospho)-2-C-methyl-D-erythritol; 2-Phospho-4-(cytidine 5'-diphospho)-2-C-methyl-D-erythritol; 1-Deoxy-D-xylulose 5-phosphate; 2-C-Methyl-D-erythritol 2,4-cyclodiphosphate; 1-Hydroxy-2-methyl-2-butenyl 4-diphosphate; Isoprene; 2-cis,6-trans-Farnesyl diphosphate; all-trans-Decaprenyl diphosphate; trans,octacis-Decaprenyl diphosphate; Farnesylcysteine; 2-cis,6-cis-Farnesyl diphosphate; tritrans,heptacis-Undecaprenyl diphosphate; trans,polycis-Polyprenyl diphosphate; S-Farnesyl protein; trans,trans-Farnesyl phosphate; Isopentenyl phosphate; (R)-Mevalonate 3-phosphate; (R)-Mevalonate 3,5-bisphosphate; trans-Anhydromevalonate 5-phosphate

## Related pathways
* Glycolysis / Gluconeogenesis; Steroid biosynthesis; Ubiquinone and other terpenoid-quinone biosynthesis; Cysteine and methionine metabolism; Carotenoid biosynthesis; Sesquiterpenoid and triterpenoid biosynthesis
